Pseudomonas_aeruginosa_S86968_SEED_model (liaochen1988/Source_code_for_Pseudomonas_Metabolomics_Paper): Lysine biosynthesis
Organism: Pseudomonas aeruginosa
8 reactions and 4 genes.
The model file names no subsystems; reactions are grouped by the subsystem or pathway that their identifiers have in BiGG, VMH, KEGG or MetaCyc, so a group may be only a fragment of its pathway.

1. rxn03012 (rxn03012_c0), EC 3.5.99.-
   L-2-Amino-6-oxopimelate => H2O + H+ + tetrahydrodipicolinate  (cytosol_0)
   Genes: unknown gene

2. Succinyl CoA 2 3 4 5 tetrahydropyridine 2 6 dicarboxylate N succinyltransferase (rxn03031_c0), EC 2.3.1.117
   CoA + N-Succinyl-L-2-amino-6-oxopimelate => H2O + Succinyl-CoA + tetrahydrodipicolinate  (cytosol_0)
   Genes: fig|287.6631.peg.1399 or fig|287.6631.peg.1399

3. N-Succinyl-LL-2,6-diaminoheptanedioate amidohydrolase (rxn01973_c0), EC 3.5.1.18
   H2O + N-Succinyl-L-2,6-diaminopimelate <=> Succinate + LL-2,6-Diaminopimelate  (cytosol_0)
   Genes: fig|287.6631.peg.4285

4. LL-2,6-Diaminoheptanedioate 2-epimerase (rxn01974_c0), EC 5.1.1.7
   LL-2,6-Diaminopimelate <=> meso-2,6-Diaminopimelate  (cytosol_0)
   Genes: fig|287.6631.peg.6220

5. meso 2 6 diaminoheptanedioate carboxy lyase L lysine forming (rxn00313_c0), EC 4.1.1.20
   H+ + meso-2,6-Diaminopimelate <=> CO2 + L-Lysine  (cytosol_0)
   Genes: fig|287.6631.peg.6219

6. UDP N acetylmuramoyl L alanyl D glutamate L meso 2 6 diaminoheptanedioate gamma ligase ADP forming (rxn02011_c0), EC 6.3.2.13
   ATP + meso-2,6-Diaminopimelate + UDP-N-acetylmuramoyl-L-alanyl-D-glutamate => ADP + Phosphate + UDP-N-acetylmuramoyl-L-alanyl-D-gamma-glutamyl-meso-2-6-diaminopimelate + H+  (cytosol_0)
   Genes: unknown gene

7. UDP N acetylmuramoyl L alanyl D glutamyl meso 2 6 diaminoheptanedioate D alanyl D alanine ligaseADP forming (rxn03164_c0), EC 6.3.2.10, 6.3.2.15
   ATP + Ala-Ala + UDP-N-acetylmuramoyl-L-alanyl-D-gamma-glutamyl-meso-2-6-diaminopimelate => UDP-N-acetylmuramoyl-L-alanyl-D-glutamyl-6-carboxy-L-lysyl-D-alanyl- D-alanine + Phosphate + ADP + H+  (cytosol_0)
   Genes: unknown gene

8. L-2-Aminoadipate:2-oxoglutarate aminotransferase (rxn01423_c0), EC 2.6.1.39
   L-Glutamate + 2-Oxoadipate => 2-Oxoglutarate + L-2-Aminoadipate  (cytosol_0)
   Genes: unknown gene

Genes: fig|287.6631.peg.6220, fig|287.6631.peg.6219, fig|287.6631.peg.1399, fig|287.6631.peg.4285